Pathway: Exopolysaccharide biosynthesis - Dehalococcoides mccartyi CG4
KEGG pathway dmy00543
Organism: Dehalococcoides mccartyi CG4 (Prokaryotes > Bacteria > Chloroflexota > Dehalococcoides)
Derived from the reference map by orthology, which does not show that the pathway is active here.
Class: Metabolism > Glycan biosynthesis and metabolism

Genes:
  X793_07310: serine O-acetyltransferase [K00640; EC 2.3.1.30]
